C_symbiosum (DriesClose/Validation-PaRMMoSaHN): acrylate degradation
Organism: an organism or community that the file does not name
10 reactions and 5 genes.

1. 3-Hydroxypropionyl-CoA hydro-lyase, EC 4.2.1.116
   3-Hydroxypropanoyl-CoA <=> H2O + Acrylyl-CoA  (cytosol)
   Genes: NOEMGP_10640 or NOEMGP_10675 or NOEMGP_14210 or NOEMGP_15035

2. rxn02260, EC 3.1.2.4
   H2O + 3-Hydroxypropanoyl-CoA => 2 H+ + CoA + Hydracrylic acid  (cytosol)
   Genes: NOEMGP_10640 or NOEMGP_10675 or NOEMGP_14210 or NOEMGP_15035

3. 3-hydroxypropanoate:NAD+ oxidoreductase, EC 1.1.1.59
   NAD + Hydracrylic acid <=> H+ + NADH + 3-Oxopropanoate  (cytosol)
   Genes: NOEMGP_14250

4. 3-Oxopropanoate:NAD+ oxidoreductase (decarboxylating, CoA-acetylating), EC 1.2.1.18
   NAD + CoA + 3-Oxopropanoate => CO2 + NADH + Acetyl-CoA  (cytosol)

5. 3-Oxopropanoate:NADP+ oxidoreductase (decarboxylating, CoA-acetylating), EC 1.2.1.18
   NADP + CoA + 3-Oxopropanoate => CO2 + NADPH + Acetyl-CoA  (cytosol)

6. 3-oxopropanoate:NADP+ oxidoreductase (CoA-malonylating), EC 1.2.1.18
   NADP + CoA + 3-Oxopropanoate <=> H+ + NADPH + Malonyl-CoA  (cytosol)

7. rxn02261, EC 3.1.2.4
   H2O + 3-Hydroxypropanoyl-CoA => 2 H+ + CoA + Hydracrylic acid  (cytosol)
   Genes: NOEMGP_10640 or NOEMGP_10675 or NOEMGP_14210 or NOEMGP_15035

8. 3-Hydroxy-2-methylpropanoyl-CoA hydrolase, EC 3.1.2.4
   H2O + 3-Hydroxyisobutyryl-CoA => 2 H+ + CoA + 3-Hydroxyisobutyrate  (cytosol)
   Genes: NOEMGP_10640 or NOEMGP_10675 or NOEMGP_14210 or NOEMGP_15035

9. (S)-3-Hydroxyisobutyryl-CoA hydrolase, EC 3.1.2.4
   H2O + (S)-3-Hydroxyisobutyryl-CoA => H+ + CoA + 3-Hydroxyisobutyrate  (cytosol)
   Genes: NOEMGP_10640 or NOEMGP_10675 or NOEMGP_14210 or NOEMGP_15035

10. 3-Hydroxy-2-methylpropanoyl-CoA hydrolase, EC 3.1.2.4
   H2O + 3-Hydroxyisobutyryl-CoA => 2 H+ + CoA + (2R)-3-hydroxy-2-methylpropanoate  (cytosol)
   Genes: NOEMGP_10640 or NOEMGP_10675 or NOEMGP_14210 or NOEMGP_15035